Model Exported from COBRA Toolbox (emilpaulitz/PCM): MetaCyc:nitrogen remobilization from senescing leaves
Organism: an organism or community that the file does not name
6 reactions and 4 genes.

reaction | equation | compartment | EC | gene rule | PMID
L-glutamate:ferredoxin oxidoreductase (transaminating) | alpha-Ketoglutarate, 2-Oxoglutarate + Glutamine + 2 H+, proton + 2 Reduced ferredoxin + 0.30047 prot_G00470 => 2 Glutamate + 2 Oxidized ferredoxin | chloroplast | 1.4.7.1 | ATBla_1_2G40390 | -
L-glutamate:ferredoxin oxidoreductase (transaminating) | alpha-Ketoglutarate, 2-Oxoglutarate + Glutamine + 2 H+, proton + 2 Reduced ferredoxin + 0.298901 prot_G01511 => 2 Glutamate + 2 Oxidized ferredoxin | chloroplast | 1.4.7.1 | ATBla_1_5G13020 | -
L-glutamate:ferredoxin oxidoreductase (transaminating) | alpha-Ketoglutarate, 2-Oxoglutarate + Glutamine + 2 H+, proton + 2 Reduced ferredoxin + 0.40953 prot_G01282 => 2 Glutamate + 2 Oxidized ferredoxin | chloroplast | 1.4.7.1 | ATBla_1_5G52220 | -
acetyl-CoA:oxaloacetate C-acetyltransferase (thioester-hydrolysing) | H2O, water + [FA0705] CoA 2:0 [Acetyl coenzyme A] + Oxaloacetate + 0.44804 prot_standard => H+, proton + Citrate + Coenzyme A | chloroplast | 2.3.3.1, 2.3.3.3, 2.3.3.5, 2.3.3.16 | - | -
citrate hydro-lyase (cis-aconitate-forming) | Citrate + 4.73108 prot_G00617 => H2O, water + cis-Aconitate | chloroplast | 4.2.1.3 | ATBla_1_2G13710 | -
citrate hydro-lyase (cis-aconitate-forming) (reversible) | H2O, water + cis-Aconitate + 4.82206 prot_G00617 => Citrate | chloroplast | 4.2.1.3 | ATBla_1_2G13710 | -

Genes: ATBla_1_2G40390, ATBla_1_5G13020, ATBla_1_5G52220, ATBla_1_2G13710